Cysteine and methionine metabolism in an organism or community that the file does not name
Subsystem of Model Exported from COBRA Toolbox (emilpaulitz/PCM), a genome-scale metabolic model of an organism or community that the file does not name. It holds 24 reactions and 26 genes.

- Adenosine 5-triphosphate + Aspartate → Adenosine 5-diphosphate + Aspartyl-4-phosphate in the chloroplast. ATP:L-aspartate 4-phosphotransferase (EC 2.7.2.4), encoded by ATBur_0_1G37760 or ATBur_0_3G11090 or ATBur_0_4G27040 or ATBur_0_5G21210. Rhea 23776, 23777; KEGG R00480; MetaNetX MNXR96085.
- NADP+ + Orthophosphate + Aspartate 4-semialdehyde ⇌ NADPH + H+, proton + Aspartyl-4-phosphate in the chloroplast. L-Aspartate-4-semialdehyde:NADP+ oxidoreductase (phosphorylating) (EC 1.2.1.11), no gene assigned. Rhea 24284, 24285; KEGG R02291; MetaNetX MNXR96039.
- alpha-Ketoglutarate, 2-Oxoglutarate + H+, proton + Cysteine ⇌ Glutamate + Mercaptopyruvate in the chloroplast. L-Cysteine:2-oxoglutarate aminotransferase (EC 2.6.1.1), encoded by ATBur_0_2G21850 or ATBur_0_4G39080. Rhea 17441, 17442; KEGG R00895; MetaNetX MNXR153293.
- alpha-Ketoglutarate, 2-Oxoglutarate + O-Phosphoserine ⇌ Glutamate + 3-Phosphohydroxypyruvate in the chloroplast. 3-Phosphoserine:2-oxoglutarate aminotransferase (EC 2.6.1.52), encoded by ATBur_0_2G17510 or ATBur_0_4G42820. Rhea 14329, 14330; KEGG R04173; MetaNetX MNXR162393.
- NAD+ + 3-Phosphoglycerate ⇌ NADH + H+, proton + 3-Phosphohydroxypyruvate in the chloroplast. 3-Phospho-D-glycerate:NAD+ 2-oxidoreductase (EC 1.1.1.95), encoded by ATBur_0_1G26330 or ATBur_0_3G28710 or ATBur_0_4G41400. Rhea 12641, 12642; KEGG R01513; MetaNetX MNXR102527.
- NAD+ + Homoserine ⇌ NADH + H+, proton + Aspartate 4-semialdehyde in the chloroplast. L-Homoserine:NAD+ oxidoreductase (EC 1.1.1.3), encoded by ATBur_0_1G37760 or ATBur_0_4G27040. Rhea 15757, 15758; KEGG R01773; MetaNetX MNXR100735.
- NADP+ + Homoserine ⇌ NADPH + H+, proton + Aspartate 4-semialdehyde in the chloroplast. L-homoserine:NADP+ oxidoreductase (EC 1.1.1.3), encoded by ATBur_0_1G37760 or ATBur_0_4G27040. Rhea 15761, 15762; KEGG R01775; MetaNetX MNXR100734.
- H+, proton + Hydrosulfide + O-Phosphoserine → Orthophosphate + Cysteine in the chloroplast. O-phospho-L-serine:hydrogen-sulfide 2-amino-2-carboxyethyltransferase (EC 2.5.1.47), encoded by ATBur_0_2G42440. Rhea 10252, 10253; KEGG R07274; MetaNetX MNXR191292.
- Cysteine + O-Phosphohomoserine → Orthophosphate + Cystathionine in the chloroplast. CTH synthase (EC 2.5.1.48), encoded by ATBur_0_3G10130.
- Cysteine + O-Succinyl-L-homoserine ⇌ Cystathionine + Succinate in the chloroplast. O-succinyl-L-homoserine succinate-lyase (adding cysteine) (EC 2.5.1.48), no gene assigned. Rhea 20397, 20398; KEGG R03260; MetaNetX MNXR104380. Imported from aragem model, gpr from Uniprot
- Serine + Homocysteine ⇌ H2O, water + Cystathionine in the chloroplast. L-serine hydro-lyase (adding homocysteine; L-cystathionine-forming) (EC 4.2.1.22), encoded by GRMZM2G569855_T02.CDS or GRMZM2G155323_T02.CDS or GRMZM2G082185_T01.CDS or GRMZM2G569855_T01.CDS or GRMZM2G155323_T01.CDS. Rhea 10112, 10113; KEGG R01290; MetaNetX MNXR97019. Evidence and GPR from Uniprot or BRENDA
- H2O, water + D-Cysteine → Ammonia + Pyruvate + H+, proton + Hydrosulfide in the chloroplast. D-cysteine sulfide-lyase (deaminating; pyruvate-forming) (EC 4.4.1.15), no gene assigned. Rhea 11268, 11269; KEGG R01874; MetaNetX MNXR96992. Imported from aragem model, gpr from Uniprot
- H+, proton + Hydrosulfide + O-Succinyl-L-homoserine → Homocysteine + Succinate in the chloroplast. O4-succinyl-L-homoserine:hydrogen sulfide S-(3-amino-3-carboxypropyl)transferase; (EC 2.5.1.48), no gene assigned. Rhea 27826, 27827; KEGG R01288; MetaNetX MNXR104382. Imported from aragem model, gpr from Uniprot
- Homocysteine + 5-Methyltetrahydropteroyltri-L-glutamate → L-Methionine + Tetrahydropteroyltri-L-glutamate in the chloroplast. 5-Methyltetrahydropteroyltri-L-glutamate:L-homocysteine S-methyltransferase (EC 2.1.1.14), encoded by ATBur_0_5G28500. Rhea 21196, 21197; KEGG R04405; MetaNetX MNXR145603.
- H2O, water + Adenosine 5-triphosphate + L-Methionine → Orthophosphate + Diphosphate, Pyrophosphate + S-Adenosylmethionine in the chloroplast. ATP:L-methionine S-adenosyltransferase (EC 2.5.1.6), encoded by GRMZM2G120302_T02.CDS or GRMZM2G120302_T01.CDS. Rhea 21080, 21081; KEGG R00177; MetaNetX MNXR198486. Evidence and GPR from Uniprot or BRENDA
- H+, proton + Homoserine + Succinyl-CoA ⇌ CoA + O-Succinyl-L-homoserine in the chloroplast. succinyl-CoA:L-homoserine O-succinyltransferase (EC 2.3.1.46), encoded by unknown gene. Rhea 22008, 22009; KEGG R01777; MetaNetX MNXR188241.
- H2O, water + O-Succinyl-L-homoserine → Ammonia + 2-Oxobutanoate + Succinate in the chloroplast. O-succinyl-L-homoserine succinate-lyase (deaminating; 2-oxobutanoate-forming) (EC 2.5.1.48), no gene assigned. KEGG R00999; MetaNetX MNXR104384. Imported from aragem model, gpr from Uniprot
- Hydrosulfide + O-Acetyl-L-serine → Acetate + Cysteine in the chloroplast. O3-acetyl-L-serine:hydrogen-sulfide 2-amino-2-carboxyethyltransferase; (EC 2.5.1.47), encoded by ATBur_0_2G42440. Rhea 14829, 14830; KEGG R00897; MetaNetX MNXR97007.
- Cysteine → D-Cysteine in the chloroplast. cysteine racemase (EC 5.1.1.10), encoded by unknown gene. Rhea 59272, 59273; KEGG R00903; MetaNetX MNXR106740. Evidence and GPR from Uniprot or BRENDA
- H2O, water + Adenosylhomocysteine → Homocysteine + Adenosine in the chloroplast. S-adenosyl-L-homocysteine hydrolase (EC 3.13.2.1), encoded by Potri.001G320500 or Potri.017G059400. Rhea 21708, 21709; KEGG R00192; MetaNetX MNXR190611. Evidence and GPR from Uniprot or BRENDA
- Mercaptopyruvate + Thioredoxin → Pyruvate + 2 H+, proton + Hydrosulfide + Thioredoxin disulfide in the chloroplast. 3-mercaptopyruvate:sulfide sulfurtransferase (EC 2.8.1.2), no gene assigned. KEGG R03105; MetaNetX MNXR146788. Evidence and GPR from Uniprot or BRENDA
- Adenosine 5-triphosphate + Homoserine → Adenosine 5-diphosphate + H+, proton + O-Phosphohomoserine in the chloroplast. H-Ser kinase (EC 2.7.1.39), encoded by ATBur_0_2G17160. Rhea 13985, 13986; KEGG R01771; MetaNetX MNXR100737.
- O-Acetyl-L-serine + Thiosulfate → Acetate + H+, proton + S-Sulfo-L-cysteine in the chloroplast. O-acetyl-L-serine:thiosulfate 2-amino-2-carboxyethyltransferase (EC 2.5.1.144), encoded by At3g03630. Rhea 30891, 30892; KEGG R03132; MetaNetX MNXR152865. Imported from aragem model, gpr from Uniprot
- Serine → H2O, water + Dehydroalanine in the chloroplast. L-serine hydro-lyase (EC 4.3.1.17), encoded by P25306. Rhea 40663, 40664; KEGG R00590; MetaNetX MNXR104344. Evidence and GPR from Uniprot or BRENDA